SRR9274844.asm1 (Gibbons-Lab/2021_microbiome_course_data): Oxidative Phosphorylation
Organism: an organism or community that the file does not name
60 reactions and 138 genes.
The model file names no subsystems; reactions are grouped by the subsystem or pathway that their identifiers have in BiGG, VMH, KEGG or MetaCyc, so a group may be only a fragment of its pathway.

reaction | equation | compartment | EC | gene rule | PMID
ATP synthase (four protons for one ATP) (periplasm) | ADP [cytosol] + 4 H+ [periplasm] + Phosphate [cytosol] ⇌ ATP [cytosol] + H2O [cytosol] + 3 H+ [cytosol] | several | 3.6.3.14 | (k141_974_10 and k141_974_11 and k141_974_12 and k141_974_13 and k141_974_14 and k141_974_15 and k141_974_16 and k141_974_9) or (k141_974_10 and k141_974_11 and k141_974_12 and k141_974_13 and k141_974_14 and k141_974_15 and k141_974_16 and k141_974_8 and k141_974_9) | -
Calcium transport via ABC system | ATP [cytosol] + Calcium [extracellular space] + H2O [cytosol] → ADP [cytosol] + Calcium [cytosol] + H+ [cytosol] + Phosphate [cytosol] | several | 3.6.3.8 | k141_1469_11 or k141_382_118 or k141_51_125 | -
CYO1b | 2 Ferrocytochrome c C42H53FeN8O6S2 + 0.5 O2 → 2 Ferricytochrome c C42H52FeN8O6S2 + H2O | cytosol | - | k141_1770_13 and k141_1770_14 | -
Cytochrome oxidase bd (ubiquinol-8: 2 protons) | 2 H+ [cytosol] + 0.5 O2 [cytosol] + Ubiquinol-8 [cytosol] → H2O [cytosol] + 2 H+ [extracellular space] + Ubiquinone-8 [cytosol] | several | - | k141_1644_22 or (k141_1644_22 and k141_218_9) or (k141_1644_21 and k141_1644_22 and k141_1770_12 and k141_1770_13 and k141_1770_14 and k141_1770_15 and k141_1770_16) or (k141_1644_22 and k141_1770_12 and k141_1770_13 and k141_1770_14 and k141_1770_15 and k141_1770_16 and k141_500_61) | -
Cytochrome oxidase bd (ubiquinol-8: 2 protons) (periplasm) | 2 H+ [cytosol] + 0.5 O2 [cytosol] + Ubiquinol-8 [cytosol] → H2O [cytosol] + 2 H+ [periplasm] + Ubiquinone-8 [cytosol] | several | - | (k141_1644_21 and k141_1644_22) or (k141_500_60 and k141_500_61) or (k141_1644_21 and k141_1644_22 and k141_1644_23) | -
Cytochrome oxidase bo3 (ubiquinol-8: 4 protons) (periplasm) | 4 H+ [cytosol] + 0.5 O2 [cytosol] + Ubiquinol-8 [cytosol] → H2O [cytosol] + 4 H+ [periplasm] + Ubiquinone-8 [cytosol] | several | - | k141_1770_12 and k141_1770_13 and k141_1770_14 and k141_1770_15 | -
Cytochrome c oxidase aa3  2 protons1 electron    periplasm | 2 Ferrocytochrome c C42H53FeN8O6S2 [cytosol] + 2 H+ [cytosol] + 0.5 O2 [cytosol] → 2 Ferricytochrome c C42H52FeN8O6S2 [cytosol] + H2O [cytosol] + 2 H+ [periplasm] | several | - | k141_1770_13 and k141_1770_14 | -
Formate dehydrogenase (quinone-8) (periplasm) | Formate [periplasm] + 2 H+ [cytosol] + Ubiquinone-8 [cytosol] → CO2 [periplasm] + H+ [periplasm] + Ubiquinol-8 [cytosol] | several | - | (k141_1751_26 and k141_1751_27) or (k141_1735_12 and k141_1735_13 and k141_1735_14) or (k141_1735_14 and k141_1751_26 and k141_1751_27) or (k141_1751_26 and k141_1751_27 and k141_1751_28) | -
Formate dehydrogenase (quinone-8) (periplasm) | Formate [periplasm] + 2 H+ [cytosol] + Ubiquinone-8 [cytosol] → CO2 [cytosol] + H+ [periplasm] + Ubiquinol-8 [cytosol] | several | 1.2.2.1 | (k141_1735_12 and k141_1735_13 and k141_1735_14) or (k141_1751_26 and k141_1751_27 and k141_1751_28) | -
Glycerol-3-phosphate dehydrogenase (ubiquinone-8) | Glycerol 3-phosphate + Ubiquinone-8 → Dihydroxyacetone phosphate + Ubiquinol-8 | cytosol | - | k141_300_99 or (k141_248_56 and k141_248_57) or (k141_248_55 and k141_248_56 and k141_248_57) | -
Glucose dehydrogenase (ubiquinone-8 as acceptor) (periplasm) | D-Glucose [periplasm] + H2O [periplasm] + Ubiquinone-8 [cytosol] → D-Gluconate [periplasm] + H+ [periplasm] + Ubiquinol-8 [cytosol] | several | - | k141_1684_7 or k141_1784_13 | -
Hydrogenase (ubiquinone-8: 2 protons) (periplasm) | Hydrogen [cytosol] + 2 H+ [cytosol] + Ubiquinone-8 [cytosol] → 2 H+ [periplasm] + Ubiquinol-8 [cytosol] | several | - | (k141_482_14 and k141_482_17) or (k141_500_66 and k141_500_67) or (k141_500_65 and k141_500_66 and k141_500_67) or (k141_482_14 and k141_482_15 and k141_482_16 and k141_482_17) or (k141_1169_19 and k141_1570_2 and k141_1570_3 and k141_874_2 and k141_874_3 and k141_874_4) | -
D-lactate dehydrogenase | D-Lactate + Ubiquinone-8 → Pyruvate + Ubiquinol-8 | cytosol | - | k141_518_7 or (k141_1721_39 and k141_1721_40 and k141_1721_41) | -
Pyruvate oxidase | H2O + Pyruvate + Ubiquinone-8 → Acetate + CO2 + Ubiquinol-8 | cytosol | - | k141_1633_5 | -
L-Lactate dehydrogenase (ubiquinone) | L-Lactate + Ubiquinone-8 → Pyruvate + Ubiquinol-8 | cytosol | 1.1.2.3 | k141_565_5 or (k141_647_6 and k141_647_7 and k141_647_8) | -
NADH dehydrogenase (ubiquinone-8 & 3 protons) (periplasm) | 4 H+ [cytosol] + Nicotinamide adenine dinucleotide - reduced [cytosol] + Ubiquinone-8 [cytosol] → 3 H+ [periplasm] + Nicotinamide adenine dinucleotide [cytosol] + Ubiquinol-8 [cytosol] | several | 1.6.5.3 | (k141_1178_1 and k141_1178_10 and k141_1178_11 and k141_1178_2 and k141_1178_3 and k141_1178_4 and k141_1178_5 and k141_1178_7 and k141_1178_8 and k141_1178_9 and k141_248_90) or (k141_1178_1 and k141_1178_10 and k141_1178_11 and k141_1178_2 and k141_1178_3 and k141_1178_4 and k141_1178_5 and k141_1178_6 and k141_1178_7 and k141_1178_8 and k141_1178_9 and k141_248_89 and k141_248_90) | -
NADH dehydrogenase (ubiquinone-8 ) | H+ + Nicotinamide adenine dinucleotide - reduced + Ubiquinone-8 → Nicotinamide adenine dinucleotide + Ubiquinol-8 | cytosol | - | k141_1653_65 or k141_1_19 or k141_455_37 or k141_500_43 or k141_66_21 or k141_966_77 or k141_974_33 or (k141_1178_1 and k141_1178_10 and k141_1178_11 and k141_1178_2 and k141_1178_3 and k141_1178_4 and k141_1178_5 and k141_1178_6 and k141_1178_7 and k141_1178_8 and k141_1178_9 and k141_1906_85 and k141_248_89 and k141_248_90) or (k141_1178_1 and k141_1178_10 and k141_1178_11 and k141_1178_2 and k141_1178_3 and k141_1178_4 and k141_1178_5 and k141_1178_6 and k141_1178_7 and k141_1178_8 and k141_1178_9 and k141_248_89 and k141_248_90 and k141_455_37) | -
NADPH Quinone Reductase (Ubiquinone-8) | H+ + Nicotinamide adenine dinucleotide phosphate - reduced + Ubiquinone-8 → Nicotinamide adenine dinucleotide phosphate + Ubiquinol-8 | cytosol | - | k141_1216_56 or k141_66_21 or k141_944_7 | -
NAD transhydrogenase | Nicotinamide adenine dinucleotide + Nicotinamide adenine dinucleotide phosphate - reduced → Nicotinamide adenine dinucleotide - reduced + Nicotinamide adenine dinucleotide phosphate | cytosol | 1.6.1.1, 1.6.1.2, 1.6.1.3 | k141_197_9 or k141_678_69 or (k141_197_10 and k141_197_9) | -
Nitrate reductase (Ubiquinol-8) | 2 H+ [cytosol] + Nitrate [cytosol] + Ubiquinol-8 [cytosol] → H2O [cytosol] + 2 H+ [extracellular space] + Nitrite [cytosol] + Ubiquinone-8 [cytosol] | several | - | k141_555_12 or (k141_1369_6 and k141_1369_7 and k141_1369_9) | -
Nitrite Reductase (NADH) | 5 H+ + 3 Nicotinamide adenine dinucleotide - reduced + Nitrite → 2 H2O + 3 Nicotinamide adenine dinucleotide + Ammonium | cytosol | 1.7.1.15, 1.7.1.4 | k141_1048_28 or k141_1469_75 or (k141_1048_28 and k141_1048_29) | -
Nitrate reductase (Ubiquinol-8) (periplasm) | 2 H+ [cytosol] + Nitrate [cytosol] + Ubiquinol-8 [cytosol] → H2O [cytosol] + 2 H+ [periplasm] + Nitrite [cytosol] + Ubiquinone-8 [cytosol] | several | - | (k141_1369_6 and k141_1369_7 and k141_1369_8 and k141_1369_9) or (k141_555_10 and k141_555_11 and k141_555_12 and k141_555_9) | -
Polyphosphate kinase | ATP + Phosphate → ADP + Diphosphate | cytosol | - | k141_1169_33 or k141_1469_99 | -
Polyphosphate kinase | ATP + Diphosphate → ADP + Inorganic triphosphate | cytosol | - | k141_1169_33 or k141_1469_99 | -
Quinol monooxygenase (Ubiquinol-8) | 2 O2 + Ubiquinol-8 → 2 H+ + 2 Superoxide anion + Ubiquinone-8 | cytosol | - | k141_1216_55 | -
Succinate dehyrdogenase | Flavin adenine dinucleotide reduced + Ubiquinone-8 → Flavin adenine dinucleotide oxidized + Ubiquinol-8 | cytosol | - | k141_1182_104 or (k141_1643_3 and k141_1643_4 and k141_1643_5 and k141_1644_2) | -
Succinate dehydrogenase (irreversible) | Ubiquinone-8 + Succinate → Fumarate + Ubiquinol-8 | cytosol | - | (k141_116_46 and k141_1644_2) or (k141_1643_3 and k141_1643_5 and k141_1644_2) or (k141_1643_3 and k141_1643_4 and k141_1643_5 and k141_1644_2) | -
Tetrathionate Dehydrogenase ubiquinone 8  periplasm | Ubiquinol-8 [cytosol] + Tetrathionate [periplasm] → 2 H+ [periplasm] + Ubiquinone-8 [cytosol] + 2 Thiosulfate [periplasm] | several | - | k141_116_131 | -
Thiosulfate Dehydrogenase menaquinone 8  periplasm | 2 H+ [periplasm] + Menaquinol 8 [cytosol] + Thiosulfate [periplasm] → Hydrogen sulfide [periplasm] + 2 H+ [cytosol] + Menaquinone 8 [cytosol] + Sulfite [periplasm] | several | - | k141_1228_5 and k141_1415_32 and k141_1415_33 | -
Formate Dehydrogenase (menaquinone-8) (periplasm) | Formate [periplasm] + 2 H+ [cytosol] + Menaquinone 8 [cytosol] → CO2 [periplasm] + H+ [periplasm] + Menaquinol 8 [cytosol] | several | - | (k141_1751_26 and k141_1751_27) or (k141_1735_12 and k141_1735_13 and k141_1735_14) or (k141_1735_14 and k141_1751_26 and k141_1751_27) or (k141_1751_26 and k141_1751_27 and k141_1751_28) | -
Cytochrome oxidase bd (menaquinol-8: 2 protons) (periplasm) | 2 H+ [cytosol] + Menaquinol 8 [cytosol] + 0.5 O2 [cytosol] → H2O [cytosol] + 2 H+ [periplasm] + Menaquinone 8 [cytosol] | several | - | (k141_1644_21 and k141_1644_22) or (k141_500_60 and k141_500_61) or (k141_1644_21 and k141_1644_22 and k141_218_8 and k141_218_9) | -
Formate Dehydrogenase (menaquinone-8) (periplasm) | Formate [periplasm] + 2 H+ [cytosol] + Menaquinone 8 [cytosol] → CO2 [cytosol] + H+ [periplasm] + Menaquinol 8 [cytosol] | several | 1.2.2.1 | (k141_1735_12 and k141_1735_13 and k141_1735_14) or (k141_1751_26 and k141_1751_27 and k141_1751_28) | -
Dimethyl sulfoxide reductase (Menaquinol 8) (periplasm) | Dimethyl sulfoxide [periplasm] + Menaquinol 8 [cytosol] → Dimethyl sulfide [periplasm] + H2O [periplasm] + Menaquinone 8 [cytosol] | several | - | k141_1228_6 or k141_1696_83 or (k141_1228_5 and k141_1228_6) or (k141_1696_83 and k141_1696_84) or (k141_1228_5 and k141_1228_6 and k141_1228_7) or (k141_1228_6 and k141_1312_6 and k141_1312_7 and k141_1312_9) | -
Glycerol-3-phosphate dehydrogenase (menaquinone-8) | Glycerol 3-phosphate + Menaquinone 8 → Dihydroxyacetone phosphate + Menaquinol 8 | cytosol | - | k141_300_99 or (k141_248_56 and k141_248_57) or (k141_248_55 and k141_248_56 and k141_248_57) | -
Nitrate reductase (Menaquinol-8) | 2 H+ [cytosol] + Menaquinol 8 [cytosol] + Nitrate [cytosol] → H2O [cytosol] + 2 H+ [extracellular space] + Menaquinone 8 [cytosol] + Nitrite [cytosol] | several | - | k141_1906_87 or (k141_1369_6 and k141_1369_7 and k141_1369_9 and k141_555_12) | -
Hydrogenase (menaquinone8: 2 protons) (periplasm) | Hydrogen [cytosol] + 2 H+ [cytosol] + Menaquinone 8 [cytosol] → 2 H+ [periplasm] + Menaquinol 8 [cytosol] | several | - | (k141_482_14 and k141_482_17) or (k141_500_66 and k141_500_67) or (k141_500_65 and k141_500_66 and k141_500_67) or (k141_482_14 and k141_482_15 and k141_482_16 and k141_482_17) | -
Nitrate reductase (Menaquinol-8) (periplasm) | 2 H+ [cytosol] + Menaquinol 8 [cytosol] + Nitrate [cytosol] → H2O [cytosol] + 2 H+ [periplasm] + Menaquinone 8 [cytosol] + Nitrite [cytosol] | several | - | (k141_555_11 and k141_555_12) or (k141_555_11 and k141_555_12 and k141_555_9) or (k141_1369_6 and k141_1369_7 and k141_1369_8 and k141_1369_9) or (k141_555_10 and k141_555_11 and k141_555_12 and k141_555_9) | -
L-Lactate dehydrogenase (menaquinone) | L-Lactate + Menaquinone 8 → Menaquinol 8 + Pyruvate | cytosol | 1.1.2.3 | k141_565_5 or (k141_647_6 and k141_647_7 and k141_647_8) | -
Quinol monooxygenase (menaquinol 8) | Menaquinol 8 + 2 O2 → 2 H+ + Menaquinone 8 + 2 Superoxide anion | cytosol | - | k141_1216_55 | -
NADH dehydrogenase (menaquinone-8 & 0 protons) | H+ + Menaquinone 8 + Nicotinamide adenine dinucleotide - reduced → Menaquinol 8 + Nicotinamide adenine dinucleotide | cytosol | - | k141_1653_65 or k141_455_37 or k141_500_43 or k141_974_33 or (k141_1178_10 and k141_1178_2 and k141_1178_3 and k141_1178_6 and k141_1178_7 and k141_1178_9 and k141_1570_3 and k141_248_89 and k141_248_90 and k141_966_79 and k141_966_83 and k141_966_86) or (k141_1178_1 and k141_1178_10 and k141_1178_11 and k141_1178_2 and k141_1178_3 and k141_1178_4 and k141_1178_5 and k141_1178_6 and k141_1178_7 and k141_1178_8 and k141_1178_9 and k141_1906_85 and k141_248_89 and k141_248_90) or (k141_1178_1 and k141_1178_10 and k141_1178_11 and k141_1178_2 and k141_1178_3 and k141_1178_4 and k141_1178_5 and k141_1178_6 and k141_1178_7 and k141_1178_8 and k141_1178_9 and k141_248_89 and k141_248_90 and k141_455_37) | -
Tetrathionate Dehydrogenase menaquinone 8  periplasm | Menaquinol 8 [cytosol] + Tetrathionate [periplasm] → 2 H+ [periplasm] + Menaquinone 8 [cytosol] + 2 Thiosulfate [periplasm] | several | - | k141_116_131 | -
NADH dehydrogenase (menaquinone-8 & 3 protons) (periplasm) | 4 H+ [cytosol] + Menaquinone 8 [cytosol] + Nicotinamide adenine dinucleotide - reduced [cytosol] → 3 H+ [periplasm] + Menaquinol 8 [cytosol] + Nicotinamide adenine dinucleotide [cytosol] | several | 1.6.5.3 | (k141_1178_1 and k141_1178_10 and k141_1178_11 and k141_1178_2 and k141_1178_3 and k141_1178_4 and k141_1178_5 and k141_1178_7 and k141_1178_8 and k141_1178_9 and k141_248_90) or (k141_1178_1 and k141_1178_10 and k141_1178_11 and k141_1178_2 and k141_1178_3 and k141_1178_4 and k141_1178_5 and k141_1178_6 and k141_1178_7 and k141_1178_8 and k141_1178_9 and k141_248_89 and k141_248_90) | -
Trimethylamine N-oxide reductase (menaquinol 8) (periplasm) | H+ [periplasm] + Menaquinol 8 [cytosol] + Trimethylamine N-oxide [periplasm] → H2O [periplasm] + Menaquinone 8 [cytosol] + Trimethylamine [periplasm] | several | - | k141_1696_83 or (k141_1696_83 and k141_1696_84) or (k141_500_50 and k141_500_51) | -
NADPH Quinone Reductase (Menaquinone-8) | H+ + Menaquinone 8 + Nicotinamide adenine dinucleotide phosphate - reduced → Menaquinol 8 + Nicotinamide adenine dinucleotide phosphate | cytosol | - | k141_1216_56 or k141_500_43 or (k141_1178_6 and k141_1236_3) | -
Thiosulfate Dehydrogenase Demethylmenaquinol 8  periplasm | 2-Demethylmenaquinol 8 [cytosol] + 2 H+ [periplasm] + Thiosulfate [periplasm] → 2-Demethylmenaquinone 8 [cytosol] + Hydrogen sulfide [periplasm] + 2 H+ [cytosol] + Sulfite [periplasm] | several | - | k141_1228_5 and k141_1415_32 and k141_1415_33 | -
Glycerol-3-phosphate dehydrogenase (demethylmenaquinone-8) | 2-Demethylmenaquinone 8 + Glycerol 3-phosphate → 2-Demethylmenaquinol 8 + Dihydroxyacetone phosphate | cytosol | 1.1.99.5 | (k141_248_56 and k141_248_57) or (k141_248_55 and k141_248_56 and k141_248_57) | -
Dimethyl sulfoxide reductase (Demethylmenaquinol 8) (periplasm) | 2-Demethylmenaquinol 8 [cytosol] + Dimethyl sulfoxide [periplasm] → 2-Demethylmenaquinone 8 [cytosol] + Dimethyl sulfide [periplasm] + H2O [periplasm] | several | - | k141_1228_6 or k141_1696_83 or (k141_1228_5 and k141_1228_6) or (k141_1696_83 and k141_1696_84) or (k141_1228_5 and k141_1228_6 and k141_1228_7) | -
Hydrogenase (Demethylmenaquinone-8: 2 protons) (periplasm) | 2-Demethylmenaquinone 8 [cytosol] + Hydrogen [cytosol] + 2 H+ [cytosol] → 2-Demethylmenaquinol 8 [cytosol] + 2 H+ [periplasm] | several | 1.18.99.1 | (k141_482_14 and k141_482_17) or (k141_500_66 and k141_500_67) or (k141_500_65 and k141_500_66 and k141_500_67) or (k141_482_14 and k141_482_15 and k141_482_16 and k141_482_17) | -
Tetrathionate Dehydrogenase Demethylmenaquinol 8 periplasm | 2-Demethylmenaquinol 8 [cytosol] + Tetrathionate [periplasm] → 2-Demethylmenaquinone 8 [cytosol] + 2 H+ [periplasm] + 2 Thiosulfate [periplasm] | several | - | k141_116_131 | -
NADH dehydrogenase (demethylmenaquinone-8 & 3 protons) (periplasm) | 2-Demethylmenaquinone 8 [cytosol] + 4 H+ [cytosol] + Nicotinamide adenine dinucleotide - reduced [cytosol] → 2-Demethylmenaquinol 8 [cytosol] + 3 H+ [periplasm] + Nicotinamide adenine dinucleotide [cytosol] | several | 1.6.5.3 | (k141_1178_1 and k141_1178_10 and k141_1178_11 and k141_1178_2 and k141_1178_3 and k141_1178_4 and k141_1178_5 and k141_1178_7 and k141_1178_8 and k141_1178_9 and k141_248_90) or (k141_1178_1 and k141_1178_10 and k141_1178_11 and k141_1178_2 and k141_1178_3 and k141_1178_4 and k141_1178_5 and k141_1178_6 and k141_1178_7 and k141_1178_8 and k141_1178_9 and k141_248_89 and k141_248_90) | -
Trimethylamine N-oxide reductase (demethylmenaquinol 8) (periplasm) | 2-Demethylmenaquinol 8 [cytosol] + H+ [periplasm] + Trimethylamine N-oxide [periplasm] → 2-Demethylmenaquinone 8 [cytosol] + H2O [periplasm] + Trimethylamine [periplasm] | several | - | k141_1696_83 or (k141_1696_83 and k141_1696_84) or (k141_500_50 and k141_500_51) | -
NADH dehydrogenase (demethylmenaquinone-8 & 0 protons) | 2-Demethylmenaquinone 8 + H+ + Nicotinamide adenine dinucleotide - reduced → 2-Demethylmenaquinol 8 + Nicotinamide adenine dinucleotide | cytosol | - | k141_1653_65 or k141_455_37 or k141_500_43 or k141_974_33 or (k141_1178_10 and k141_1178_2 and k141_1178_3 and k141_1178_6 and k141_1178_7 and k141_1178_9 and k141_1570_3 and k141_248_89 and k141_248_90 and k141_966_79 and k141_966_83 and k141_966_86) or (k141_1178_1 and k141_1178_10 and k141_1178_11 and k141_1178_2 and k141_1178_3 and k141_1178_4 and k141_1178_5 and k141_1178_6 and k141_1178_7 and k141_1178_8 and k141_1178_9 and k141_1906_85 and k141_248_89 and k141_248_90) or (k141_1178_1 and k141_1178_10 and k141_1178_11 and k141_1178_2 and k141_1178_3 and k141_1178_4 and k141_1178_5 and k141_1178_6 and k141_1178_7 and k141_1178_8 and k141_1178_9 and k141_248_89 and k141_248_90 and k141_455_37) | -
NADPH Quinone Reductase (2-Demethylmenaquinone-8) | 2-Demethylmenaquinone 8 + H+ + Nicotinamide adenine dinucleotide phosphate - reduced → 2-Demethylmenaquinol 8 + Nicotinamide adenine dinucleotide phosphate | cytosol | - | k141_1216_56 | -
Thiosulfate Dehydrogenase ubiquinone 8  periplasm | 2 H+ [periplasm] + Ubiquinol-8 [cytosol] + Thiosulfate [periplasm] → Hydrogen sulfide [periplasm] + 2 H+ [cytosol] + Ubiquinone-8 [cytosol] + Sulfite [periplasm] | several | - | k141_1228_5 and k141_1415_32 and k141_1415_33 | -
NAD(P) transhydrogenase | 2 H+ [extracellular space] + Nicotinamide adenine dinucleotide - reduced [cytosol] + Nicotinamide adenine dinucleotide phosphate [cytosol] → 2 H+ [cytosol] + Nicotinamide adenine dinucleotide [cytosol] + Nicotinamide adenine dinucleotide phosphate - reduced [cytosol] | several | 1.6.1.1 | k141_678_69 | -
NAD(P) transhydrogenase (periplasm) | 2 H+ [periplasm] + Nicotinamide adenine dinucleotide - reduced [cytosol] + Nicotinamide adenine dinucleotide phosphate [cytosol] → 2 H+ [cytosol] + Nicotinamide adenine dinucleotide [cytosol] + Nicotinamide adenine dinucleotide phosphate - reduced [cytosol] | several | 1.6.1.1 | k141_678_69 or (k141_197_10 and k141_197_9) | -
Thioredoxin reductase (NADPH) | H+ + Nicotinamide adenine dinucleotide phosphate - reduced + Oxidized thioredoxin → Nicotinamide adenine dinucleotide phosphate + Reduced thioredoxin | cytosol | 1.6.4.5, 1.8.1.9 | k141_1017_192 or k141_1093_14 or k141_1380_63 or k141_1555_25 or k141_1703_8 or k141_203_37 or k141_218_10 or k141_273_9 or k141_300_8 or k141_783_224 or k141_947_39 or (k141_1380_63 and k141_218_10) or (k141_1555_25 and k141_300_8) or (k141_1703_8 and k141_966_204) or (k141_218_10 and k141_473_17) or (k141_300_8 and k141_966_204) or (k141_1635_14 and k141_203_37 and k141_473_17) | -
Trithionate Reductase | Ubiquinol-8 [cytosol] + Trithionate [extracellular space] → 4 H+ [cytosol] + Ubiquinone-8 [cytosol] + Sulfite [extracellular space] + Thiosulfate [extracellular space] | several | - | k141_116_131 | -
Crotonobetainyl-CoA: carnitine CoA transferase | L-Carnitine + Crotonobetainyl-CoA ⇌ L-Carnitinyl-CoA + Crotonobetaine | cytosol | 2.8.3.21 | k141_1653_73 | -
Carnityl-CoA dehydratse | L-Carnitinyl-CoA ⇌ Crotonobetainyl-CoA + H2O | cytosol | 4.2.1.149 | k141_1653_75 | -

Genes: k141_974_10, k141_974_11, k141_974_12, k141_974_13, k141_974_14, k141_974_15, k141_974_16, k141_974_9, k141_974_8, k141_1469_11, k141_382_118, k141_51_125, k141_1653_73, k141_1653_75, k141_1770_13, k141_1770_14, k141_1644_22, k141_218_9, k141_1644_21, k141_1770_12, k141_1770_15, k141_1770_16, k141_500_61, k141_500_60, k141_218_8, k141_1644_23, k141_1228_6, k141_1696_83, k141_1228_5, k141_1696_84, k141_1228_7, k141_1312_6, k141_1312_7, k141_1312_9, k141_1751_26, k141_1751_27, k141_1735_12, k141_1735_13, k141_1735_14, k141_1751_28, k141_300_99, k141_248_56, k141_248_57, k141_248_55, k141_1684_7, k141_1784_13, k141_482_14, k141_482_17, k141_500_66, k141_500_67, k141_500_65, k141_482_15, k141_482_16, k141_1169_19, k141_1570_2, k141_1570_3, k141_874_2, k141_874_3, k141_874_4, k141_518_7, k141_1721_39, k141_1721_40, k141_1721_41, k141_565_5, k141_647_6, k141_647_7, k141_647_8, k141_1653_65, k141_455_37, k141_500_43, k141_974_33, k141_1178_10, k141_1178_2, k141_1178_3, k141_1178_6, k141_1178_7, k141_1178_9, k141_248_89, k141_248_90, k141_966_79, k141_966_83, k141_966_86, k141_1178_1, k141_1178_11, k141_1178_4, k141_1178_5, k141_1178_8, k141_1906_85, k141_1_19, k141_66_21, k141_966_77, k141_1216_56, k141_944_7, k141_1236_3, k141_197_9, k141_678_69, k141_197_10, k141_555_12, k141_1369_6, k141_1369_7, k141_1369_9, k141_1369_8, k141_555_10, k141_555_11, k141_555_9, k141_1906_87, k141_1048_28, k141_1469_75, k141_1048_29, k141_1633_5, k141_1169_33, k141_1469_99, k141_1216_55, k141_1182_104, k141_1643_3, k141_1643_4, k141_1643_5, k141_1644_2, k141_116_46, k141_116_131, k141_500_50, k141_500_51, k141_1017_192, k141_1093_14, k141_1380_63, k141_1555_25, k141_1703_8, k141_203_37, k141_218_10, k141_273_9, k141_300_8, k141_783_224, k141_947_39, k141_966_204, k141_473_17, k141_1635_14, k141_1415_32, k141_1415_33